peptidoglycan recycling II in Nostoc punctiforme
Subsystem of Nostoc-punctiforme (paromita98/RECONSTRUCTION-OF-GENOME-SCALE-METABOLIC-MODEL), a genome-scale metabolic model of Nostoc punctiforme. It holds 14 reactions.

1. chitobiose N-acetylglucosaminohydrolase, EC 3.2.1.52, 3.2.1.29, 3.2.1.30
   H2O + Chitobiose => 2 N-Acetyl-D-glucosamine  (cytosol)

2. beta-D-Galactosyl-1,4-beta-D-glucosylceramide N-acetylhexosaminohydrolase, EC 3.2.1.52, 3.2.1.29, 3.2.1.30
   H2O + GA2 => N-Acetyl-D-chondrosamine + LacCer  (cytosol)

3. N-Acetylmuramoyl-Ala amidohydrolase, EC 3.5.1.28, 3.4.19.10
   H2O + N-Acetylmuramoyl-Ala <=> L-Alanine + N-Acetyl-D-muramoate  (cytosol)

4. Trihexosylceramide N-acetylhexosaminohydrolase, EC 3.2.1.52, 3.2.1.29, 3.2.1.30
   H2O + Globoside => N-Acetyl-D-chondrosamine + Trihexosylceramide  (cytosol)

5. N-Acetyl-D-galactosaminyl-(N-acetylneuraminyl)-D-galactosyl-D- glucosylceramide N-acetylhexosaminohydrolase, EC 3.2.1.52, 3.2.1.29, 3.2.1.30
   H2O + GM2 => N-Acetyl-D-chondrosamine + GM3  (cytosol)

6. murein L,D-carboxypeptidase (murein5px4p) (periplasm), EC 3.4.17.13
   H2O + two disacharide linked murein units, pentapeptide crosslinked tetrapeptide (A2pm->D-ala) (middle of chain) <=> Ala-Ala + two disacharide linked murein units, tripeptide crosslinked tetrapeptide (A2pm->D-ala) (middle of chain)  (cytosol)

7. murein L,D-carboxypeptidase (murein5p5p) (periplasm), EC 3.4.17.13
   H2O + two linked disacharide pentapeptide murein units (uncrosslinked, middle of chain) <=> Ala-Ala + two linked disacharide pentapeptide and tripeptide murein units (uncrosslinked, middle of chain)  (cytosol)

8. murein L,D-carboxypeptidase (murein4p4p) (periplasm), EC 3.4.17.13
   H2O + two linked disacharide tetrapeptide murein units (uncrosslinked, middle of chain) <=> D-Alanine + two linked disacharide tetrapeptide and tripeptide murein units (uncrosslinked, middle of chain)  (cytosol)

9. murein L,D-carboxypeptidase (murein4p3p) (periplasm), EC 3.4.17.13
   H2O + two linked disacharide tetrapeptide and tripeptide murein units (uncrosslinked, middle of chain) <=> D-Alanine + two linked disacharide tripeptide murein units (uncrosslinked, middle of chain)  (cytosol)

10. murein L,D-carboxypeptidase (murein5px3p) (periplasm), EC 3.4.17.13
   H2O + two disacharide linked murein units, pentapeptide corsslinked tripeptide (A2pm->A2pm) (middle of chain) => Ala-Ala + two disacharide linked murein units, tripeptide crosslinked tripeptide (A2pm->A2pm) (middle of chain)  (cytosol)

11. chitobiose N-acetylglucosaminohydrolase, EC 3.2.1.52, 3.2.1.29, 3.2.1.30
   H2O + Chitobiose => 2 N-Acetyl-beta-D-glucosamine  (cytosol)

12. beta-D-Galactosyl-1,4-beta-D-glucosylceramide N-acetylhexosaminohydrolase, EC 3.2.1.52, 3.2.1.29, 3.2.1.30
   H2O + GA2 => LacCer + N-Acetyl-beta-D-galactosamine  (cytosol)

13. Trihexosylceramide N-acetylhexosaminohydrolase, EC 3.2.1.52, 3.2.1.29, 3.2.1.30
   H2O + Globoside => Trihexosylceramide + N-Acetyl-beta-D-galactosamine  (cytosol)

14. N-Acetyl-D-galactosaminyl-(N-acetylneuraminyl)-D-galactosyl-D- glucosylceramide N-acetylhexosaminohydrolase, EC 3.2.1.52, 3.2.1.29, 3.2.1.30
   H2O + GM2 => GM3 + N-Acetyl-beta-D-galactosamine  (cytosol)